One subsystem of ijo1366_reduced (dmccloskey/SBaaS), a genome-scale metabolic model of Escherichia coli str. K-12 substr. MG1655: 15 reactions and 23 genes.

reaction | equation | compartment | EC | gene rule | PMID
chloride transport out via proton antiport (2:1) (periplasm) | H+ [cytoplasm] + 2 Chloride [periplasm] → H+ [periplasm] + 2 Chloride [cytoplasm] | several | - | clcA [b0155] or clcB [b1592] | -
cobalt transport in via permease (no H+) | Co2+ [periplasm] → Co2+ [cytoplasm] | several | - | zupT [b3040] or corA [b3816] | -
copper transport in via permease (no H+) | Cu2+ [periplasm] → Cu2+ [cytoplasm] | several | - | zupT [b3040] | -
iron (+2) transport in via permease (no H+) | Fe2+ [periplasm] → Fe2+ [cytoplasm] | several | - | zupT [b3040] | -
potassium transport in via proton symport (periplasm) | potassium [periplasm] + H+ [periplasm] → H+ [cytoplasm] + potassium [cytoplasm] | several | - | (sapD [b1291] and trkA [b3290] and trkH [b3849]) or kch [b1250] or (sapD [b1291] and trkA [b3290] and trkG [b1363]) or kup [b3747] | -
magnesium (Mg+2) transport in/out via proton antiport (periplasm) | magnesium [periplasm] + 2 H+ [cytoplasm] → magnesium [cytoplasm] + 2 H+ [periplasm] | several | - | - | -
manganese transport in via permease (no H+) | Mn2+ [periplasm] → Mn2+ [cytoplasm] | several | - | zupT [b3040] | -
molybdate transport via ABC system (periplasm) | Molybdate [periplasm] + ATP [cytoplasm] + H2O [cytoplasm] → ADP [cytoplasm] + H+ [cytoplasm] + Phosphate [cytoplasm] + Molybdate [cytoplasm] | several | 3.6.3.29 | (modA [b0763] and modB [b0764] and modC [b0765]) or (cysA [b2422] and cysU [b2424] and cysW [b2423] and sbp [b3917]) or (cysA [b2422] and cysP [b2425] and cysU [b2424] and cysW [b2423]) | -
ammonia reversible transport (periplasm) | Ammonium [periplasm] → Ammonium [cytoplasm] | several | - | amtB [b0451] (can also be spontaneous) | -
nickel (+2) transport in via permease (no H+) | nickel [periplasm] → nickel [cytoplasm] | several | - | corA [b3816] | -
o2 transport via diffusion (periplasm) | O2 [periplasm] → O2 [cytoplasm] | several | - | none (spontaneous) | -
phosphate reversible transport via symport (periplasm) | H+ [periplasm] + Phosphate [periplasm] → H+ [cytoplasm] + Phosphate [cytoplasm] | several | - | pitB [b2987] or pitA [b3493] | -
sulfate transport in via proton symport (periplasm to cytoplasm) | Sulfate [periplasm] + H+ [periplasm] → Sulfate [cytoplasm] + H+ [cytoplasm] | several | - | dauA [b1206] | -
zinc transport in via permease (no H+) | Zinc [periplasm] → Zinc [cytoplasm] | several | - | zupT [b3040] | -
CAt6pp_reverse | Sodium [cytoplasm] + Calcium [periplasm] → Calcium [cytoplasm] + Sodium [periplasm] | several | - | yrbG [b3196] | -

Subsystem: Inorganic Ion Transport and Metabolism